One subsystem of ecModel_batch (SysBioChalmers/EnzymeConstrained_humanModels), a genome-scale metabolic model of Homo sapiens: 656 reactions and 28 genes (part 1 of 3).

1. (arm)
   2 H+ + O2 + testosterone -> pmet_HMR_2029  (cytosol)
   Genes: CYP3A5 or CYP2E1 or CYP1B1 or CYP2U1 or CYP4F11 or CYP3A7-CYP3A51P

2. (No1)
   2.2694e-06 prot_P20815 [extracellular] + pmet_HMR_2029 [cytosol] -> 19-hydroxytestosterone [cytosol] + H2O [cytosol]
   Genes: CYP3A5

3. (arm)
   19-hydroxytestosterone + 2 H+ + O2 -> pmet_HMR_2030  (cytosol)
   Genes: CYP3A5 or CYP2E1 or CYP1B1 or CYP2U1 or CYP4F11 or CYP3A7-CYP3A51P

4. (No1)
   2.2694e-06 prot_P20815 [extracellular] + pmet_HMR_2030 [cytosol] -> 19-oxo-testosterone [cytosol] + 2 H2O [cytosol]
   Genes: CYP3A5

5. (arm)
   19-oxo-testosterone + 2 H+ + O2 -> pmet_HMR_2031  (cytosol)
   Genes: CYP3A5 or CYP2E1 or CYP1B1 or CYP2U1 or CYP4F11 or CYP3A7-CYP3A51P

6. (No1)
   2.2694e-06 prot_P20815 [extracellular] + pmet_HMR_2031 [cytosol] -> estradiol-17beta [cytosol] + formate [cytosol] + H2O [cytosol]
   Genes: CYP3A5

7. (arm)
   estradiol-17beta + H+ + NADPH + O2 -> pmet_HMR_2042  (cytosol)
   Genes: CYP3A5 or CYP2E1 or CYP1B1 or CYP2U1 or CYP4F11

8. (No1)
   2.1786e-05 prot_P20815 [extracellular] + pmet_HMR_2042 [cytosol] -> 2-hydroxyestradiol-17beta [cytosol] + H2O [cytosol] + NADP+ [cytosol]
   Genes: CYP3A5

9. (arm)
   2-hydroxyestradiol-17beta + SAM -> pmet_HMR_2045  (cytosol)
   Genes: COMT or LRRC51 or TOMT

10. (No1)
   0.00028058 prot_P21964 [extracellular] + pmet_HMR_2045 [cytosol] -> 2-methoxyestradiol-17beta [cytosol] + H+ [cytosol] + SAH [cytosol]
   Genes: COMT

11. (reversible) (arm)
   2-methoxyestradiol-17beta + H+ + SAH -> pmet_HMR_2045_REV  (cytosol)
   Genes: COMT or LRRC51 or TOMT

12. (reversible) (No1)
   0.00028058 prot_P21964 [extracellular] + pmet_HMR_2045_REV [cytosol] -> 2-hydroxyestradiol-17beta [cytosol] + SAM [cytosol]
   Genes: COMT

13. (reversible) (arm)
   2-hydroxyestradiol-17beta + SAM -> pmet_HMR_2044_REV  (cytosol)
   Genes: COMT or LRRC51 or TOMT

14. (reversible) (No1)
   0.00028058 prot_P21964 [extracellular] + pmet_HMR_2044_REV [cytosol] -> 2-hydroxy-3-methoxy-17beta-estradiol [cytosol] + H+ [cytosol] + SAH [cytosol]
   Genes: COMT

15. (arm)
   2-hydroxy-3-methoxy-17beta-estradiol + H+ + SAH -> pmet_HMR_2044  (cytosol)
   Genes: COMT or LRRC51 or TOMT

16. (No1)
   0.00028058 prot_P21964 [extracellular] + pmet_HMR_2044 [cytosol] -> 2-hydroxyestradiol-17beta [cytosol] + SAM [cytosol]
   Genes: COMT

17. (reversible) (No1)
   2-hydroxyestradiol-17beta [cytosol] + H2O2 [cytosol] + 2.9026e-07 prot_P30041 [extracellular] -> 17beta-estradiol-2,3-semiquinone [cytosol] + 2 H+ [cytosol] + H2O [cytosol]
   Genes: PRDX6

18. (No1)
   17beta-estradiol-2,3-semiquinone [cytosol] + 2 H+ [cytosol] + H2O [cytosol] + 1.3275e-08 prot_P30041 [extracellular] -> 2-hydroxyestradiol-17beta [cytosol] + H2O2 [cytosol]
   Genes: PRDX6

19. (No2)
   0.00028058 prot_Q8WZ04 [extracellular] + pmet_HMR_2044 [cytosol] -> 2-hydroxyestradiol-17beta [cytosol] + SAM [cytosol]
   Genes: LRRC51

20. (reversible) (No2)
   0.00028058 prot_Q8WZ04 [extracellular] + pmet_HMR_2044_REV [cytosol] -> 2-hydroxy-3-methoxy-17beta-estradiol [cytosol] + H+ [cytosol] + SAH [cytosol]
   Genes: LRRC51

21. (reversible) (No2)
   0.00028058 prot_Q8WZ04 [extracellular] + pmet_HMR_2045_REV [cytosol] -> 2-hydroxyestradiol-17beta [cytosol] + SAM [cytosol]
   Genes: LRRC51

22. (No2)
   0.00028058 prot_Q8WZ04 [extracellular] + pmet_HMR_2045 [cytosol] -> 2-methoxyestradiol-17beta [cytosol] + H+ [cytosol] + SAH [cytosol]
   Genes: LRRC51

23. (No2)
   1.177e-05 prot_P05181 [extracellular] + pmet_HMR_2042 [cytosol] -> 2-hydroxyestradiol-17beta [cytosol] + H2O [cytosol] + NADP+ [cytosol]
   Genes: CYP2E1

24. (No3)
   2.1786e-05 prot_Q16678 [extracellular] + pmet_HMR_2042 [cytosol] -> 2-hydroxyestradiol-17beta [cytosol] + H2O [cytosol] + NADP+ [cytosol]
   Genes: CYP1B1

25. (No4)
   2.1786e-05 prot_Q7Z449 [extracellular] + pmet_HMR_2042 [cytosol] -> 2-hydroxyestradiol-17beta [cytosol] + H2O [cytosol] + NADP+ [cytosol]
   Genes: CYP2U1

26. (No5)
   0.0006065 prot_Q9HBI6 [extracellular] + pmet_HMR_2042 [cytosol] -> 2-hydroxyestradiol-17beta [cytosol] + H2O [cytosol] + NADP+ [cytosol]
   Genes: CYP4F11

27. (No2)
   1.7147e-05 prot_P05181 [extracellular] + pmet_HMR_2031 [cytosol] -> estradiol-17beta [cytosol] + formate [cytosol] + H2O [cytosol]
   Genes: CYP2E1

28. (No3)
   2.2694e-06 prot_Q16678 [extracellular] + pmet_HMR_2031 [cytosol] -> estradiol-17beta [cytosol] + formate [cytosol] + H2O [cytosol]
   Genes: CYP1B1

29. (No4)
   2.2694e-06 prot_Q7Z449 [extracellular] + pmet_HMR_2031 [cytosol] -> estradiol-17beta [cytosol] + formate [cytosol] + H2O [cytosol]
   Genes: CYP2U1

30. (No5)
   0.0006065 prot_Q9HBI6 [extracellular] + pmet_HMR_2031 [cytosol] -> estradiol-17beta [cytosol] + formate [cytosol] + H2O [cytosol]
   Genes: CYP4F11

31. (No2)
   1.7147e-05 prot_P05181 [extracellular] + pmet_HMR_2030 [cytosol] -> 19-oxo-testosterone [cytosol] + 2 H2O [cytosol]
   Genes: CYP2E1

32. (No3)
   2.2694e-06 prot_Q16678 [extracellular] + pmet_HMR_2030 [cytosol] -> 19-oxo-testosterone [cytosol] + 2 H2O [cytosol]
   Genes: CYP1B1

33. (No4)
   2.2694e-06 prot_Q7Z449 [extracellular] + pmet_HMR_2030 [cytosol] -> 19-oxo-testosterone [cytosol] + 2 H2O [cytosol]
   Genes: CYP2U1

34. (No5)
   0.0006065 prot_Q9HBI6 [extracellular] + pmet_HMR_2030 [cytosol] -> 19-oxo-testosterone [cytosol] + 2 H2O [cytosol]
   Genes: CYP4F11

35. (No2)
   1.7147e-05 prot_P05181 [extracellular] + pmet_HMR_2029 [cytosol] -> 19-hydroxytestosterone [cytosol] + H2O [cytosol]
   Genes: CYP2E1

36. (No3)
   2.2694e-06 prot_Q16678 [extracellular] + pmet_HMR_2029 [cytosol] -> 19-hydroxytestosterone [cytosol] + H2O [cytosol]
   Genes: CYP1B1

37. (No4)
   2.2694e-06 prot_Q7Z449 [extracellular] + pmet_HMR_2029 [cytosol] -> 19-hydroxytestosterone [cytosol] + H2O [cytosol]
   Genes: CYP2U1

38. (No5)
   0.0006065 prot_Q9HBI6 [extracellular] + pmet_HMR_2029 [cytosol] -> 19-hydroxytestosterone [cytosol] + H2O [cytosol]
   Genes: CYP4F11

39. (arm)
   4-androstene-3,17-dione + 2 H+ + O2 -> pmet_HMR_2032  (cytosol)
   Genes: CYP3A5 or CYP2E1 or CYP1B1 or CYP2U1 or CYP4F11 or CYP3A7-CYP3A51P

40. (No1)
   2.2694e-06 prot_P20815 [extracellular] + pmet_HMR_2032 [cytosol] -> 19-hydroxyandrostenedione [cytosol] + H2O [cytosol]
   Genes: CYP3A5

41. (arm)
   19-hydroxyandrostenedione + 2 H+ + O2 -> pmet_HMR_2033  (cytosol)
   Genes: CYP3A5 or CYP2E1 or CYP1B1 or CYP2U1 or CYP4F11 or CYP3A7-CYP3A51P

42. (No1)
   2.2694e-06 prot_P20815 [extracellular] + pmet_HMR_2033 [cytosol] -> 19-oxoandrostenedione [cytosol] + 2 H2O [cytosol]
   Genes: CYP3A5

43. (arm)
   19-oxoandrostenedione + 2 H+ + O2 -> pmet_HMR_2034  (cytosol)
   Genes: CYP3A5 or CYP2E1 or CYP1B1 or CYP2U1 or CYP4F11 or CYP3A7-CYP3A51P

44. (No1)
   2.2694e-06 prot_P20815 [extracellular] + pmet_HMR_2034 [cytosol] -> estrone [cytosol] + formate [cytosol] + H2O [cytosol]
   Genes: CYP3A5

45. (arm)
   estrone + H+ + NADPH -> pmet_HMR_2036  (cytosol)
   Genes: HSD17B7 or HSD17B12 or HSD17B11 or HSD17B8

46. (No1)
   4.7893e-05 prot_P56937 [extracellular] + pmet_HMR_2036 [cytosol] -> estradiol-17beta [cytosol] + NADP+ [cytosol]
   Genes: HSD17B7

47. (No2)
   1.5518e-06 prot_Q53GQ0 [extracellular] + pmet_HMR_2036 [cytosol] -> estradiol-17beta [cytosol] + NADP+ [cytosol]
   Genes: HSD17B12

48. (No3)
   4.7893e-05 prot_Q8NBQ5 [extracellular] + pmet_HMR_2036 [cytosol] -> estradiol-17beta [cytosol] + NADP+ [cytosol]
   Genes: HSD17B11

49. (No4)
   1.5518e-06 prot_Q92506 [extracellular] + pmet_HMR_2036 [cytosol] -> estradiol-17beta [cytosol] + NADP+ [cytosol]
   Genes: HSD17B8

50. (arm)
   estrone + H+ + NADPH + O2 -> pmet_HMR_2053  (cytosol)
   Genes: CYP3A5 or CYP2E1 or CYP1B1 or CYP2U1 or CYP4F11

51. (No1)
   2.1786e-05 prot_P20815 [extracellular] + pmet_HMR_2053 [cytosol] -> 16alpha-hydroxyestrone [cytosol] + H2O [cytosol] + NADP+ [cytosol]
   Genes: CYP3A5

52. (No2)
   1.177e-05 prot_P05181 [extracellular] + pmet_HMR_2053 [cytosol] -> 16alpha-hydroxyestrone [cytosol] + H2O [cytosol] + NADP+ [cytosol]
   Genes: CYP2E1

53. (No3)
   2.1786e-05 prot_Q16678 [extracellular] + pmet_HMR_2053 [cytosol] -> 16alpha-hydroxyestrone [cytosol] + H2O [cytosol] + NADP+ [cytosol]
   Genes: CYP1B1

54. (No4)
   2.1786e-05 prot_Q7Z449 [extracellular] + pmet_HMR_2053 [cytosol] -> 16alpha-hydroxyestrone [cytosol] + H2O [cytosol] + NADP+ [cytosol]
   Genes: CYP2U1

55. (No5)
   0.0006065 prot_Q9HBI6 [extracellular] + pmet_HMR_2053 [cytosol] -> 16alpha-hydroxyestrone [cytosol] + H2O [cytosol] + NADP+ [cytosol]
   Genes: CYP4F11

56. (No1)
   estrone [cytosol] + H+ [cytosol] + NADPH [cytosol] + O2 [cytosol] + 2.1786e-05 prot_P08684 [extracellular] -> 2-hydroxyestrone [cytosol] + H2O [cytosol] + NADP+ [cytosol]
   Genes: CYP3A4

57. (arm)
   2-hydroxyestrone + SAM -> pmet_HMR_2058  (cytosol)
   Genes: COMT or LRRC51 or TOMT

58. (No1)
   0.00028058 prot_P21964 [extracellular] + pmet_HMR_2058 [cytosol] -> 2-methoxyestrone [cytosol] + H+ [cytosol] + SAH [cytosol]
   Genes: COMT

59. (reversible) (arm)
   2-methoxyestrone + H+ + SAH -> pmet_HMR_2058_REV  (cytosol)
   Genes: COMT or LRRC51 or TOMT

60. (reversible) (No1)
   0.00028058 prot_P21964 [extracellular] + pmet_HMR_2058_REV [cytosol] -> 2-hydroxyestrone [cytosol] + SAM [cytosol]
   Genes: COMT

61. (No1)
   2-hydroxyestrone [cytosol] + H2O2 [cytosol] + 2.9026e-07 prot_P30041 [extracellular] -> estrone-2,3-semiquinone [cytosol] + 2 H+ [cytosol] + H2O [cytosol]
   Genes: PRDX6

62. (reversible) (No1)
   estrone-2,3-semiquinone [cytosol] + 2 H+ [cytosol] + H2O [cytosol] + 1.3275e-08 prot_P30041 [extracellular] -> 2-hydroxyestrone [cytosol] + H2O2 [cytosol]
   Genes: PRDX6

63. (reversible) (arm)
   2-hydroxyestrone + SAM -> pmet_HMR_2060_REV  (cytosol)
   Genes: COMT or LRRC51 or TOMT

64. (reversible) (No1)
   0.00028058 prot_P21964 [extracellular] + pmet_HMR_2060_REV [cytosol] -> 2-hydroxy-3-methoxyestrone [cytosol] + H+ [cytosol] + SAH [cytosol]
   Genes: COMT

65. (arm)
   2-hydroxy-3-methoxyestrone + H+ + SAH -> pmet_HMR_2060  (cytosol)
   Genes: COMT or LRRC51 or TOMT

66. (No1)
   0.00028058 prot_P21964 [extracellular] + pmet_HMR_2060 [cytosol] -> 2-hydroxyestrone [cytosol] + SAM [cytosol]
   Genes: COMT

67. (No2)
   0.00028058 prot_Q8WZ04 [extracellular] + pmet_HMR_2060 [cytosol] -> 2-hydroxyestrone [cytosol] + SAM [cytosol]
   Genes: LRRC51

68. (reversible) (No2)
   0.00028058 prot_Q8WZ04 [extracellular] + pmet_HMR_2060_REV [cytosol] -> 2-hydroxy-3-methoxyestrone [cytosol] + H+ [cytosol] + SAH [cytosol]
   Genes: LRRC51

69. (reversible) (No2)
   0.00028058 prot_Q8WZ04 [extracellular] + pmet_HMR_2058_REV [cytosol] -> 2-hydroxyestrone [cytosol] + SAM [cytosol]
   Genes: LRRC51

70. (No2)
   0.00028058 prot_Q8WZ04 [extracellular] + pmet_HMR_2058 [cytosol] -> 2-methoxyestrone [cytosol] + H+ [cytosol] + SAH [cytosol]
   Genes: LRRC51

71. (No2)
   1.7147e-05 prot_P05181 [extracellular] + pmet_HMR_2034 [cytosol] -> estrone [cytosol] + formate [cytosol] + H2O [cytosol]
   Genes: CYP2E1

72. (No3)
   2.2694e-06 prot_Q16678 [extracellular] + pmet_HMR_2034 [cytosol] -> estrone [cytosol] + formate [cytosol] + H2O [cytosol]
   Genes: CYP1B1

73. (No4)
   2.2694e-06 prot_Q7Z449 [extracellular] + pmet_HMR_2034 [cytosol] -> estrone [cytosol] + formate [cytosol] + H2O [cytosol]
   Genes: CYP2U1

74. (No5)
   0.0006065 prot_Q9HBI6 [extracellular] + pmet_HMR_2034 [cytosol] -> estrone [cytosol] + formate [cytosol] + H2O [cytosol]
   Genes: CYP4F11

75. (No2)
   1.7147e-05 prot_P05181 [extracellular] + pmet_HMR_2033 [cytosol] -> 19-oxoandrostenedione [cytosol] + 2 H2O [cytosol]
   Genes: CYP2E1

76. (No3)
   2.2694e-06 prot_Q16678 [extracellular] + pmet_HMR_2033 [cytosol] -> 19-oxoandrostenedione [cytosol] + 2 H2O [cytosol]
   Genes: CYP1B1

77. (No4)
   2.2694e-06 prot_Q7Z449 [extracellular] + pmet_HMR_2033 [cytosol] -> 19-oxoandrostenedione [cytosol] + 2 H2O [cytosol]
   Genes: CYP2U1

78. (No5)
   0.0006065 prot_Q9HBI6 [extracellular] + pmet_HMR_2033 [cytosol] -> 19-oxoandrostenedione [cytosol] + 2 H2O [cytosol]
   Genes: CYP4F11

79. (No2)
   1.7147e-05 prot_P05181 [extracellular] + pmet_HMR_2032 [cytosol] -> 19-hydroxyandrostenedione [cytosol] + H2O [cytosol]
   Genes: CYP2E1

80. (No3)
   2.2694e-06 prot_Q16678 [extracellular] + pmet_HMR_2032 [cytosol] -> 19-hydroxyandrostenedione [cytosol] + H2O [cytosol]
   Genes: CYP1B1

81. (No4)
   2.2694e-06 prot_Q7Z449 [extracellular] + pmet_HMR_2032 [cytosol] -> 19-hydroxyandrostenedione [cytosol] + H2O [cytosol]
   Genes: CYP2U1

82. (No5)
   0.0006065 prot_Q9HBI6 [extracellular] + pmet_HMR_2032 [cytosol] -> 19-hydroxyandrostenedione [cytosol] + H2O [cytosol]
   Genes: CYP4F11

83. (arm)
   estrone 3-sulfate + H2O -> pmet_HMR_2038  (cytosol)
   Genes: ARSD or STS or ARSL

84. (No1)
   pmet_HMR_2038 [cytosol] + 1.6534e-05 prot_P51689 [extracellular] -> estrone [cytosol] + H+ [cytosol] + sulfate [cytosol]
   Genes: ARSD

85. (No2)
   4.2867e-05 prot_P08842 [extracellular] + pmet_HMR_2038 [cytosol] -> estrone [cytosol] + H+ [cytosol] + sulfate [cytosol]
   Genes: STS

86. (No3)
   pmet_HMR_2038 [cytosol] + 1.6534e-05 prot_P51690 [extracellular] -> estrone [cytosol] + H+ [cytosol] + sulfate [cytosol]
   Genes: ARSL

87. (arm)
   estradiol-17beta + H+ + NADPH + O2 -> pmet_HMR_2043  (endoplasmic reticulum)
   Genes: CYP3A5 or CYP2E1 or CYP1B1 or CYP2U1 or CYP4F11

88. (No1)
   2.1786e-05 prot_P20815 [extracellular] + pmet_HMR_2043 [endoplasmic reticulum] -> 2-hydroxyestradiol-17beta [endoplasmic reticulum] + H2O [endoplasmic reticulum] + NADP+ [endoplasmic reticulum]
   Genes: CYP3A5

89. (No2)
   1.177e-05 prot_P05181 [extracellular] + pmet_HMR_2043 [endoplasmic reticulum] -> 2-hydroxyestradiol-17beta [endoplasmic reticulum] + H2O [endoplasmic reticulum] + NADP+ [endoplasmic reticulum]
   Genes: CYP2E1

90. (No3)
   2.1786e-05 prot_Q16678 [extracellular] + pmet_HMR_2043 [endoplasmic reticulum] -> 2-hydroxyestradiol-17beta [endoplasmic reticulum] + H2O [endoplasmic reticulum] + NADP+ [endoplasmic reticulum]
   Genes: CYP1B1

91. (No4)
   2.1786e-05 prot_Q7Z449 [extracellular] + pmet_HMR_2043 [endoplasmic reticulum] -> 2-hydroxyestradiol-17beta [endoplasmic reticulum] + H2O [endoplasmic reticulum] + NADP+ [endoplasmic reticulum]
   Genes: CYP2U1

92. (No5)
   0.0006065 prot_Q9HBI6 [extracellular] + pmet_HMR_2043 [endoplasmic reticulum] -> 2-hydroxyestradiol-17beta [endoplasmic reticulum] + H2O [endoplasmic reticulum] + NADP+ [endoplasmic reticulum]
   Genes: CYP4F11

93. (arm)
   estrone + H+ + NADPH + O2 -> pmet_HMR_2054  (endoplasmic reticulum)
   Genes: CYP3A5 or CYP2E1 or CYP1B1 or CYP2U1 or CYP4F11

94. (No1)
   2.1786e-05 prot_P20815 [extracellular] + pmet_HMR_2054 [endoplasmic reticulum] -> 16alpha-hydroxyestrone [endoplasmic reticulum] + H2O [endoplasmic reticulum] + NADP+ [endoplasmic reticulum]
   Genes: CYP3A5

95. (No2)
   1.177e-05 prot_P05181 [extracellular] + pmet_HMR_2054 [endoplasmic reticulum] -> 16alpha-hydroxyestrone [endoplasmic reticulum] + H2O [endoplasmic reticulum] + NADP+ [endoplasmic reticulum]
   Genes: CYP2E1

96. (No3)
   2.1786e-05 prot_Q16678 [extracellular] + pmet_HMR_2054 [endoplasmic reticulum] -> 16alpha-hydroxyestrone [endoplasmic reticulum] + H2O [endoplasmic reticulum] + NADP+ [endoplasmic reticulum]
   Genes: CYP1B1

97. (No4)
   2.1786e-05 prot_Q7Z449 [extracellular] + pmet_HMR_2054 [endoplasmic reticulum] -> 16alpha-hydroxyestrone [endoplasmic reticulum] + H2O [endoplasmic reticulum] + NADP+ [endoplasmic reticulum]
   Genes: CYP2U1

98. (No5)
   0.0006065 prot_Q9HBI6 [extracellular] + pmet_HMR_2054 [endoplasmic reticulum] -> 16alpha-hydroxyestrone [endoplasmic reticulum] + H2O [endoplasmic reticulum] + NADP+ [endoplasmic reticulum]
   Genes: CYP4F11

99. (arm)
   4-hydroxy-17beta-estradiol + SAM -> pmet_HMR_2048  (cytosol)
   Genes: COMT or LRRC51 or TOMT

100. (No1)
   0.00028058 prot_P21964 [extracellular] + pmet_HMR_2048 [cytosol] -> 4-methoxy-17beta-estradiol [cytosol] + H+ [cytosol] + SAH [cytosol]
   Genes: COMT

101. (reversible) (arm)
   4-methoxy-17beta-estradiol + H+ + SAH -> pmet_HMR_2048_REV  (cytosol)
   Genes: COMT or LRRC51 or TOMT

102. (reversible) (No1)
   0.00028058 prot_P21964 [extracellular] + pmet_HMR_2048_REV [cytosol] -> 4-hydroxy-17beta-estradiol [cytosol] + SAM [cytosol]
   Genes: COMT

103. (reversible) (No1)
   4-hydroxy-17beta-estradiol [cytosol] + H2O2 [cytosol] + 2.9026e-07 prot_P30041 [extracellular] -> 17beta-estradiol-3,4-semiquinone [cytosol] + 2 H2O [cytosol]
   Genes: PRDX6

104. (No1)
   17beta-estradiol-3,4-semiquinone [cytosol] + 2 H2O [cytosol] + 1.3275e-08 prot_P30041 [extracellular] -> 4-hydroxy-17beta-estradiol [cytosol] + H2O2 [cytosol]
   Genes: PRDX6

105. (reversible) (No2)
   0.00028058 prot_Q8WZ04 [extracellular] + pmet_HMR_2048_REV [cytosol] -> 4-hydroxy-17beta-estradiol [cytosol] + SAM [cytosol]
   Genes: LRRC51

106. (No2)
   0.00028058 prot_Q8WZ04 [extracellular] + pmet_HMR_2048 [cytosol] -> 4-methoxy-17beta-estradiol [cytosol] + H+ [cytosol] + SAH [cytosol]
   Genes: LRRC51

107. (arm)
   4-hydroxyestrone + SAM -> pmet_HMR_2052  (cytosol)
   Genes: COMT or LRRC51 or TOMT

108. (No1)
   0.00028058 prot_P21964 [extracellular] + pmet_HMR_2052 [cytosol] -> 4-methoxyestrone [cytosol] + H+ [cytosol] + SAH [cytosol]
   Genes: COMT

109. (reversible) (arm)
   4-methoxyestrone + H+ + SAH -> pmet_HMR_2052_REV  (cytosol)
   Genes: COMT or LRRC51 or TOMT

110. (reversible) (No1)
   0.00028058 prot_P21964 [extracellular] + pmet_HMR_2052_REV [cytosol] -> 4-hydroxyestrone [cytosol] + SAM [cytosol]
   Genes: COMT

111. (No1)
   4-hydroxyestrone [cytosol] + H2O2 [cytosol] + 2.9026e-07 prot_P30041 [extracellular] -> estrone-3,4-semiquinone [cytosol] + 2 H+ [cytosol] + H2O [cytosol]
   Genes: PRDX6

112. (reversible) (No1)
   estrone-3,4-semiquinone [cytosol] + 2 H+ [cytosol] + H2O [cytosol] + 1.3275e-08 prot_P30041 [extracellular] -> 4-hydroxyestrone [cytosol] + H2O2 [cytosol]
   Genes: PRDX6

113. (reversible) (No2)
   0.00028058 prot_Q8WZ04 [extracellular] + pmet_HMR_2052_REV [cytosol] -> 4-hydroxyestrone [cytosol] + SAM [cytosol]
   Genes: LRRC51

114. (No2)
   0.00028058 prot_Q8WZ04 [extracellular] + pmet_HMR_2052 [cytosol] -> 4-methoxyestrone [cytosol] + H+ [cytosol] + SAH [cytosol]
   Genes: LRRC51

115. (arm)
   2-hydroxyestrone + SAM -> pmet_HMR_2059  (endoplasmic reticulum)
   Genes: COMT or LRRC51 or TOMT

116. (No1)
   0.00028058 prot_P21964 [extracellular] + pmet_HMR_2059 [endoplasmic reticulum] -> 2-methoxyestrone [endoplasmic reticulum] + H+ [endoplasmic reticulum] + SAH [endoplasmic reticulum]
   Genes: COMT

117. (reversible) (arm)
   2-methoxyestrone + H+ + SAH -> pmet_HMR_2059_REV  (endoplasmic reticulum)
   Genes: COMT or LRRC51 or TOMT

118. (reversible) (No1)
   0.00028058 prot_P21964 [extracellular] + pmet_HMR_2059_REV [endoplasmic reticulum] -> 2-hydroxyestrone [endoplasmic reticulum] + SAM [endoplasmic reticulum]
   Genes: COMT

119. (No1)
   2-hydroxyestrone [endoplasmic reticulum] + H2O2 [endoplasmic reticulum] + 2.9026e-07 prot_P30041 [extracellular] -> estrone-2,3-semiquinone [endoplasmic reticulum] + 2 H+ [endoplasmic reticulum] + H2O [endoplasmic reticulum]
   Genes: PRDX6

120. (reversible) (No1)
   estrone-2,3-semiquinone [endoplasmic reticulum] + 2 H+ [endoplasmic reticulum] + H2O [endoplasmic reticulum] + 1.3275e-08 prot_P30041 [extracellular] -> 2-hydroxyestrone [endoplasmic reticulum] + H2O2 [endoplasmic reticulum]
   Genes: PRDX6

121. (reversible) (No2)
   0.00028058 prot_Q8WZ04 [extracellular] + pmet_HMR_2059_REV [endoplasmic reticulum] -> 2-hydroxyestrone [endoplasmic reticulum] + SAM [endoplasmic reticulum]
   Genes: LRRC51

122. (No2)
   0.00028058 prot_Q8WZ04 [extracellular] + pmet_HMR_2059 [endoplasmic reticulum] -> 2-methoxyestrone [endoplasmic reticulum] + H+ [endoplasmic reticulum] + SAH [endoplasmic reticulum]
   Genes: LRRC51

123. (arm)
   2-hydroxyestrone-1-S-glutathione -> pmet_HMR_2068  (cytosol)
   Genes: MGST1 or GSTP1 or MGST2 or GSTZ1 or GSTM3 or MGST3 or GSTO1 or GSTM4 or GSTA4 or GSTK1

124. (No1)
   2.8935e-08 prot_P10620 [extracellular] + pmet_HMR_2068 [cytosol] -> estrone-2,3-quinone [cytosol] + GSH [cytosol]
   Genes: MGST1

125. (reversible) (arm)
   estrone-2,3-quinone + GSH -> pmet_HMR_2068_REV  (cytosol)
   Genes: MGST1 or GSTP1 or MGST2 or GSTZ1 or GSTM3 or MGST3 or GSTO1 or GSTM4 or GSTA4 or GSTK1

126. (reversible) (No1)
   2.0276e-07 prot_P10620 [extracellular] + pmet_HMR_2068_REV [cytosol] -> 2-hydroxyestrone-1-S-glutathione [cytosol]
   Genes: MGST1

127. (reversible) (No2)
   2.0276e-07 prot_P09211 [extracellular] + pmet_HMR_2068_REV [cytosol] -> 2-hydroxyestrone-1-S-glutathione [cytosol]
   Genes: GSTP1

128. (reversible) (No3)
   2.0276e-07 prot_Q99735 [extracellular] + pmet_HMR_2068_REV [cytosol] -> 2-hydroxyestrone-1-S-glutathione [cytosol]
   Genes: MGST2

129. (reversible) (No4)
   2.0276e-07 prot_O43708 [extracellular] + pmet_HMR_2068_REV [cytosol] -> 2-hydroxyestrone-1-S-glutathione [cytosol]
   Genes: GSTZ1

130. (reversible) (No5)
   2.0276e-07 prot_P21266 [extracellular] + pmet_HMR_2068_REV [cytosol] -> 2-hydroxyestrone-1-S-glutathione [cytosol]
   Genes: GSTM3

131. (reversible) (No6)
   2.0276e-07 prot_O14880 [extracellular] + pmet_HMR_2068_REV [cytosol] -> 2-hydroxyestrone-1-S-glutathione [cytosol]
   Genes: MGST3

132. (reversible) (No7)
   2.0276e-07 prot_P78417 [extracellular] + pmet_HMR_2068_REV [cytosol] -> 2-hydroxyestrone-1-S-glutathione [cytosol]
   Genes: GSTO1

133. (reversible) (No8)
   2.0276e-07 prot_Q03013 [extracellular] + pmet_HMR_2068_REV [cytosol] -> 2-hydroxyestrone-1-S-glutathione [cytosol]
   Genes: GSTM4

134. (reversible) (No9)
   2.0276e-07 prot_O15217 [extracellular] + pmet_HMR_2068_REV [cytosol] -> 2-hydroxyestrone-1-S-glutathione [cytosol]
   Genes: GSTA4

135. (reversible) (No10)
   2.0276e-07 prot_Q9Y2Q3 [extracellular] + pmet_HMR_2068_REV [cytosol] -> 2-hydroxyestrone-1-S-glutathione [cytosol]
   Genes: GSTK1

136. (reversible) (arm)
   estrone-2,3-quinone + GSH -> pmet_HMR_2072_REV  (cytosol)
   Genes: MGST1 or GSTP1 or MGST2 or GSTZ1 or GSTM3 or MGST3 or GSTO1 or GSTM4 or GSTA4 or GSTK1

137. (reversible) (No1)
   2.0276e-07 prot_P10620 [extracellular] + pmet_HMR_2072_REV [cytosol] -> 2-hydroxyestrone-4-S-glutathione [cytosol]
   Genes: MGST1

138. (arm)
   2-hydroxyestrone-4-S-glutathione -> pmet_HMR_2072  (cytosol)
   Genes: MGST1 or GSTP1 or MGST2 or GSTZ1 or GSTM3 or MGST3 or GSTO1 or GSTM4 or GSTA4 or GSTK1

139. (No1)
   2.8935e-08 prot_P10620 [extracellular] + pmet_HMR_2072 [cytosol] -> estrone-2,3-quinone [cytosol] + GSH [cytosol]
   Genes: MGST1

140. (arm)
   17beta-estradiol-3,4-quinone + GSH -> pmet_HMR_2095  (cytosol)
   Genes: MGST1 or GSTP1 or MGST2 or GSTZ1 or GSTM3 or MGST3 or GSTO1 or GSTM4 or GSTA4 or GSTK1

141. (No1)
   2.0276e-07 prot_P10620 [extracellular] + pmet_HMR_2095 [cytosol] -> 4-hydroxy-17beta-estradiol-2-S-glutathione [cytosol]
   Genes: MGST1

142. (reversible) (arm)
   4-hydroxy-17beta-estradiol-2-S-glutathione -> pmet_HMR_2095_REV  (cytosol)
   Genes: MGST1 or GSTP1 or MGST2 or GSTZ1 or GSTM3 or MGST3 or GSTO1 or GSTM4 or GSTA4 or GSTK1

143. (reversible) (No1)
   2.8935e-08 prot_P10620 [extracellular] + pmet_HMR_2095_REV [cytosol] -> 17beta-estradiol-3,4-quinone [cytosol] + GSH [cytosol]
   Genes: MGST1

144. (arm)
   17beta-estradiol-2,3-quinone + GSH -> pmet_HMR_2106  (cytosol)
   Genes: MGST1 or GSTP1 or MGST2 or GSTZ1 or GSTM3 or MGST3 or GSTO1 or GSTM4 or GSTA4 or GSTK1

145. (No1)
   2.0276e-07 prot_P10620 [extracellular] + pmet_HMR_2106 [cytosol] -> 2-hydroxy-17beta-estradiol-4-S-glutathione [cytosol]
   Genes: MGST1

146. (reversible) (arm)
   2-hydroxy-17beta-estradiol-4-S-glutathione -> pmet_HMR_2106_REV  (cytosol)
   Genes: MGST1 or GSTP1 or MGST2 or GSTZ1 or GSTM3 or MGST3 or GSTO1 or GSTM4 or GSTA4 or GSTK1

147. (reversible) (No1)
   2.8935e-08 prot_P10620 [extracellular] + pmet_HMR_2106_REV [cytosol] -> 17beta-estradiol-2,3-quinone [cytosol] + GSH [cytosol]
   Genes: MGST1

148. (arm)
   17beta-estradiol-2,3-quinone + GSH -> pmet_HMR_2110  (cytosol)
   Genes: MGST1 or GSTP1 or MGST2 or GSTZ1 or GSTM3 or MGST3 or GSTO1 or GSTM4 or GSTA4 or GSTK1

149. (No1)
   2.0276e-07 prot_P10620 [extracellular] + pmet_HMR_2110 [cytosol] -> 2-hydroxy-17beta-estradiol-1-S-glutathione [cytosol]
   Genes: MGST1

150. (reversible) (arm)
   2-hydroxy-17beta-estradiol-1-S-glutathione -> pmet_HMR_2110_REV  (cytosol)
   Genes: MGST1 or GSTP1 or MGST2 or GSTZ1 or GSTM3 or MGST3 or GSTO1 or GSTM4 or GSTA4 or GSTK1

151. (reversible) (No1)
   2.8935e-08 prot_P10620 [extracellular] + pmet_HMR_2110_REV [cytosol] -> 17beta-estradiol-2,3-quinone [cytosol] + GSH [cytosol]
   Genes: MGST1

152. (reversible) (arm)
   estrone-3,4-quinone + GSH -> pmet_HMR_2083_REV  (cytosol)
   Genes: MGST1 or GSTP1 or MGST2 or GSTZ1 or GSTM3 or MGST3 or GSTO1 or GSTM4 or GSTA4 or GSTK1

153. (reversible) (No1)
   2.0276e-07 prot_P10620 [extracellular] + pmet_HMR_2083_REV [cytosol] -> 4-hydroxyestrone-2-S-glutathione [cytosol]
   Genes: MGST1

154. (arm)
   4-hydroxyestrone-2-S-glutathione -> pmet_HMR_2083  (cytosol)
   Genes: MGST1 or GSTP1 or MGST2 or GSTZ1 or GSTM3 or MGST3 or GSTO1 or GSTM4 or GSTA4 or GSTK1

155. (No1)
   2.8935e-08 prot_P10620 [extracellular] + pmet_HMR_2083 [cytosol] -> estrone-3,4-quinone [cytosol] + GSH [cytosol]
   Genes: MGST1

156. (No2)
   2.8935e-08 prot_P09211 [extracellular] + pmet_HMR_2083 [cytosol] -> estrone-3,4-quinone [cytosol] + GSH [cytosol]
   Genes: GSTP1

157. (No3)
   2.8935e-08 prot_Q99735 [extracellular] + pmet_HMR_2083 [cytosol] -> estrone-3,4-quinone [cytosol] + GSH [cytosol]
   Genes: MGST2

158. (No4)
   2.8935e-08 prot_O43708 [extracellular] + pmet_HMR_2083 [cytosol] -> estrone-3,4-quinone [cytosol] + GSH [cytosol]
   Genes: GSTZ1

159. (No5)
   2.8935e-08 prot_P21266 [extracellular] + pmet_HMR_2083 [cytosol] -> estrone-3,4-quinone [cytosol] + GSH [cytosol]
   Genes: GSTM3

160. (No6)
   2.8935e-08 prot_O14880 [extracellular] + pmet_HMR_2083 [cytosol] -> estrone-3,4-quinone [cytosol] + GSH [cytosol]
   Genes: MGST3

161. (No7)
   2.8935e-08 prot_P78417 [extracellular] + pmet_HMR_2083 [cytosol] -> estrone-3,4-quinone [cytosol] + GSH [cytosol]
   Genes: GSTO1

162. (No8)
   2.8935e-08 prot_Q03013 [extracellular] + pmet_HMR_2083 [cytosol] -> estrone-3,4-quinone [cytosol] + GSH [cytosol]
   Genes: GSTM4

163. (No9)
   2.8935e-08 prot_O15217 [extracellular] + pmet_HMR_2083 [cytosol] -> estrone-3,4-quinone [cytosol] + GSH [cytosol]
   Genes: GSTA4

164. (No10)
   2.8935e-08 prot_Q9Y2Q3 [extracellular] + pmet_HMR_2083 [cytosol] -> estrone-3,4-quinone [cytosol] + GSH [cytosol]
   Genes: GSTK1

165. (reversible) (No2)
   2.0276e-07 prot_P09211 [extracellular] + pmet_HMR_2083_REV [cytosol] -> 4-hydroxyestrone-2-S-glutathione [cytosol]
   Genes: GSTP1

166. (reversible) (No3)
   2.0276e-07 prot_Q99735 [extracellular] + pmet_HMR_2083_REV [cytosol] -> 4-hydroxyestrone-2-S-glutathione [cytosol]
   Genes: MGST2

167. (reversible) (No4)
   2.0276e-07 prot_O43708 [extracellular] + pmet_HMR_2083_REV [cytosol] -> 4-hydroxyestrone-2-S-glutathione [cytosol]
   Genes: GSTZ1

168. (reversible) (No5)
   2.0276e-07 prot_P21266 [extracellular] + pmet_HMR_2083_REV [cytosol] -> 4-hydroxyestrone-2-S-glutathione [cytosol]
   Genes: GSTM3

169. (reversible) (No6)
   2.0276e-07 prot_O14880 [extracellular] + pmet_HMR_2083_REV [cytosol] -> 4-hydroxyestrone-2-S-glutathione [cytosol]
   Genes: MGST3

170. (reversible) (No7)
   2.0276e-07 prot_P78417 [extracellular] + pmet_HMR_2083_REV [cytosol] -> 4-hydroxyestrone-2-S-glutathione [cytosol]
   Genes: GSTO1

171. (reversible) (No8)
   2.0276e-07 prot_Q03013 [extracellular] + pmet_HMR_2083_REV [cytosol] -> 4-hydroxyestrone-2-S-glutathione [cytosol]
   Genes: GSTM4

172. (reversible) (No9)
   2.0276e-07 prot_O15217 [extracellular] + pmet_HMR_2083_REV [cytosol] -> 4-hydroxyestrone-2-S-glutathione [cytosol]
   Genes: GSTA4

173. (reversible) (No10)
   2.0276e-07 prot_Q9Y2Q3 [extracellular] + pmet_HMR_2083_REV [cytosol] -> 4-hydroxyestrone-2-S-glutathione [cytosol]
   Genes: GSTK1

174. (reversible) (No2)
   2.8935e-08 prot_P09211 [extracellular] + pmet_HMR_2110_REV [cytosol] -> 17beta-estradiol-2,3-quinone [cytosol] + GSH [cytosol]
   Genes: GSTP1

175. (reversible) (No3)
   2.8935e-08 prot_Q99735 [extracellular] + pmet_HMR_2110_REV [cytosol] -> 17beta-estradiol-2,3-quinone [cytosol] + GSH [cytosol]
   Genes: MGST2

176. (reversible) (No4)
   2.8935e-08 prot_O43708 [extracellular] + pmet_HMR_2110_REV [cytosol] -> 17beta-estradiol-2,3-quinone [cytosol] + GSH [cytosol]
   Genes: GSTZ1

177. (reversible) (No5)
   2.8935e-08 prot_P21266 [extracellular] + pmet_HMR_2110_REV [cytosol] -> 17beta-estradiol-2,3-quinone [cytosol] + GSH [cytosol]
   Genes: GSTM3

178. (reversible) (No6)
   2.8935e-08 prot_O14880 [extracellular] + pmet_HMR_2110_REV [cytosol] -> 17beta-estradiol-2,3-quinone [cytosol] + GSH [cytosol]
   Genes: MGST3

179. (reversible) (No7)
   2.8935e-08 prot_P78417 [extracellular] + pmet_HMR_2110_REV [cytosol] -> 17beta-estradiol-2,3-quinone [cytosol] + GSH [cytosol]
   Genes: GSTO1

180. (reversible) (No8)
   2.8935e-08 prot_Q03013 [extracellular] + pmet_HMR_2110_REV [cytosol] -> 17beta-estradiol-2,3-quinone [cytosol] + GSH [cytosol]
   Genes: GSTM4

181. (reversible) (No9)
   2.8935e-08 prot_O15217 [extracellular] + pmet_HMR_2110_REV [cytosol] -> 17beta-estradiol-2,3-quinone [cytosol] + GSH [cytosol]
   Genes: GSTA4

182. (reversible) (No10)
   2.8935e-08 prot_Q9Y2Q3 [extracellular] + pmet_HMR_2110_REV [cytosol] -> 17beta-estradiol-2,3-quinone [cytosol] + GSH [cytosol]
   Genes: GSTK1

183. (No2)
   2.0276e-07 prot_P09211 [extracellular] + pmet_HMR_2110 [cytosol] -> 2-hydroxy-17beta-estradiol-1-S-glutathione [cytosol]
   Genes: GSTP1

184. (No3)
   2.0276e-07 prot_Q99735 [extracellular] + pmet_HMR_2110 [cytosol] -> 2-hydroxy-17beta-estradiol-1-S-glutathione [cytosol]
   Genes: MGST2

185. (No4)
   2.0276e-07 prot_O43708 [extracellular] + pmet_HMR_2110 [cytosol] -> 2-hydroxy-17beta-estradiol-1-S-glutathione [cytosol]
   Genes: GSTZ1

186. (No5)
   2.0276e-07 prot_P21266 [extracellular] + pmet_HMR_2110 [cytosol] -> 2-hydroxy-17beta-estradiol-1-S-glutathione [cytosol]
   Genes: GSTM3

187. (No6)
   2.0276e-07 prot_O14880 [extracellular] + pmet_HMR_2110 [cytosol] -> 2-hydroxy-17beta-estradiol-1-S-glutathione [cytosol]
   Genes: MGST3

188. (No7)
   2.0276e-07 prot_P78417 [extracellular] + pmet_HMR_2110 [cytosol] -> 2-hydroxy-17beta-estradiol-1-S-glutathione [cytosol]
   Genes: GSTO1

189. (No8)
   2.0276e-07 prot_Q03013 [extracellular] + pmet_HMR_2110 [cytosol] -> 2-hydroxy-17beta-estradiol-1-S-glutathione [cytosol]
   Genes: GSTM4

190. (No9)
   2.0276e-07 prot_O15217 [extracellular] + pmet_HMR_2110 [cytosol] -> 2-hydroxy-17beta-estradiol-1-S-glutathione [cytosol]
   Genes: GSTA4

191. (No10)
   2.0276e-07 prot_Q9Y2Q3 [extracellular] + pmet_HMR_2110 [cytosol] -> 2-hydroxy-17beta-estradiol-1-S-glutathione [cytosol]
   Genes: GSTK1

192. (reversible) (No2)
   2.8935e-08 prot_P09211 [extracellular] + pmet_HMR_2106_REV [cytosol] -> 17beta-estradiol-2,3-quinone [cytosol] + GSH [cytosol]
   Genes: GSTP1

193. (reversible) (No3)
   2.8935e-08 prot_Q99735 [extracellular] + pmet_HMR_2106_REV [cytosol] -> 17beta-estradiol-2,3-quinone [cytosol] + GSH [cytosol]
   Genes: MGST2

194. (reversible) (No4)
   2.8935e-08 prot_O43708 [extracellular] + pmet_HMR_2106_REV [cytosol] -> 17beta-estradiol-2,3-quinone [cytosol] + GSH [cytosol]
   Genes: GSTZ1

195. (reversible) (No5)
   2.8935e-08 prot_P21266 [extracellular] + pmet_HMR_2106_REV [cytosol] -> 17beta-estradiol-2,3-quinone [cytosol] + GSH [cytosol]
   Genes: GSTM3

196. (reversible) (No6)
   2.8935e-08 prot_O14880 [extracellular] + pmet_HMR_2106_REV [cytosol] -> 17beta-estradiol-2,3-quinone [cytosol] + GSH [cytosol]
   Genes: MGST3

197. (reversible) (No7)
   2.8935e-08 prot_P78417 [extracellular] + pmet_HMR_2106_REV [cytosol] -> 17beta-estradiol-2,3-quinone [cytosol] + GSH [cytosol]
   Genes: GSTO1

198. (reversible) (No8)
   2.8935e-08 prot_Q03013 [extracellular] + pmet_HMR_2106_REV [cytosol] -> 17beta-estradiol-2,3-quinone [cytosol] + GSH [cytosol]
   Genes: GSTM4

199. (reversible) (No9)
   2.8935e-08 prot_O15217 [extracellular] + pmet_HMR_2106_REV [cytosol] -> 17beta-estradiol-2,3-quinone [cytosol] + GSH [cytosol]
   Genes: GSTA4

200. (reversible) (No10)
   2.8935e-08 prot_Q9Y2Q3 [extracellular] + pmet_HMR_2106_REV [cytosol] -> 17beta-estradiol-2,3-quinone [cytosol] + GSH [cytosol]
   Genes: GSTK1

201. (No2)
   2.0276e-07 prot_P09211 [extracellular] + pmet_HMR_2106 [cytosol] -> 2-hydroxy-17beta-estradiol-4-S-glutathione [cytosol]
   Genes: GSTP1

202. (No3)
   2.0276e-07 prot_Q99735 [extracellular] + pmet_HMR_2106 [cytosol] -> 2-hydroxy-17beta-estradiol-4-S-glutathione [cytosol]
   Genes: MGST2

203. (No4)
   2.0276e-07 prot_O43708 [extracellular] + pmet_HMR_2106 [cytosol] -> 2-hydroxy-17beta-estradiol-4-S-glutathione [cytosol]
   Genes: GSTZ1

204. (No5)
   2.0276e-07 prot_P21266 [extracellular] + pmet_HMR_2106 [cytosol] -> 2-hydroxy-17beta-estradiol-4-S-glutathione [cytosol]
   Genes: GSTM3

205. (No6)
   2.0276e-07 prot_O14880 [extracellular] + pmet_HMR_2106 [cytosol] -> 2-hydroxy-17beta-estradiol-4-S-glutathione [cytosol]
   Genes: MGST3

206. (No7)
   2.0276e-07 prot_P78417 [extracellular] + pmet_HMR_2106 [cytosol] -> 2-hydroxy-17beta-estradiol-4-S-glutathione [cytosol]
   Genes: GSTO1

207. (No8)
   2.0276e-07 prot_Q03013 [extracellular] + pmet_HMR_2106 [cytosol] -> 2-hydroxy-17beta-estradiol-4-S-glutathione [cytosol]
   Genes: GSTM4

208. (No9)
   2.0276e-07 prot_O15217 [extracellular] + pmet_HMR_2106 [cytosol] -> 2-hydroxy-17beta-estradiol-4-S-glutathione [cytosol]
   Genes: GSTA4

209. (No10)
   2.0276e-07 prot_Q9Y2Q3 [extracellular] + pmet_HMR_2106 [cytosol] -> 2-hydroxy-17beta-estradiol-4-S-glutathione [cytosol]
   Genes: GSTK1

210. (reversible) (No2)
   2.8935e-08 prot_P09211 [extracellular] + pmet_HMR_2095_REV [cytosol] -> 17beta-estradiol-3,4-quinone [cytosol] + GSH [cytosol]
   Genes: GSTP1

211. (reversible) (No3)
   2.8935e-08 prot_Q99735 [extracellular] + pmet_HMR_2095_REV [cytosol] -> 17beta-estradiol-3,4-quinone [cytosol] + GSH [cytosol]
   Genes: MGST2

212. (reversible) (No4)
   2.8935e-08 prot_O43708 [extracellular] + pmet_HMR_2095_REV [cytosol] -> 17beta-estradiol-3,4-quinone [cytosol] + GSH [cytosol]
   Genes: GSTZ1

213. (reversible) (No5)
   2.8935e-08 prot_P21266 [extracellular] + pmet_HMR_2095_REV [cytosol] -> 17beta-estradiol-3,4-quinone [cytosol] + GSH [cytosol]
   Genes: GSTM3

214. (reversible) (No6)
   2.8935e-08 prot_O14880 [extracellular] + pmet_HMR_2095_REV [cytosol] -> 17beta-estradiol-3,4-quinone [cytosol] + GSH [cytosol]
   Genes: MGST3

215. (reversible) (No7)
   2.8935e-08 prot_P78417 [extracellular] + pmet_HMR_2095_REV [cytosol] -> 17beta-estradiol-3,4-quinone [cytosol] + GSH [cytosol]
   Genes: GSTO1

216. (reversible) (No8)
   2.8935e-08 prot_Q03013 [extracellular] + pmet_HMR_2095_REV [cytosol] -> 17beta-estradiol-3,4-quinone [cytosol] + GSH [cytosol]
   Genes: GSTM4

217. (reversible) (No9)
   2.8935e-08 prot_O15217 [extracellular] + pmet_HMR_2095_REV [cytosol] -> 17beta-estradiol-3,4-quinone [cytosol] + GSH [cytosol]
   Genes: GSTA4

218. (reversible) (No10)
   2.8935e-08 prot_Q9Y2Q3 [extracellular] + pmet_HMR_2095_REV [cytosol] -> 17beta-estradiol-3,4-quinone [cytosol] + GSH [cytosol]
   Genes: GSTK1

219. (No2)
   2.0276e-07 prot_P09211 [extracellular] + pmet_HMR_2095 [cytosol] -> 4-hydroxy-17beta-estradiol-2-S-glutathione [cytosol]
   Genes: GSTP1

220. (No3)
   2.0276e-07 prot_Q99735 [extracellular] + pmet_HMR_2095 [cytosol] -> 4-hydroxy-17beta-estradiol-2-S-glutathione [cytosol]
   Genes: MGST2

221. (No4)
   2.0276e-07 prot_O43708 [extracellular] + pmet_HMR_2095 [cytosol] -> 4-hydroxy-17beta-estradiol-2-S-glutathione [cytosol]
   Genes: GSTZ1

222. (No5)
   2.0276e-07 prot_P21266 [extracellular] + pmet_HMR_2095 [cytosol] -> 4-hydroxy-17beta-estradiol-2-S-glutathione [cytosol]
   Genes: GSTM3

223. (No6)
   2.0276e-07 prot_O14880 [extracellular] + pmet_HMR_2095 [cytosol] -> 4-hydroxy-17beta-estradiol-2-S-glutathione [cytosol]
   Genes: MGST3

224. (No7)
   2.0276e-07 prot_P78417 [extracellular] + pmet_HMR_2095 [cytosol] -> 4-hydroxy-17beta-estradiol-2-S-glutathione [cytosol]
   Genes: GSTO1

225. (No8)
   2.0276e-07 prot_Q03013 [extracellular] + pmet_HMR_2095 [cytosol] -> 4-hydroxy-17beta-estradiol-2-S-glutathione [cytosol]
   Genes: GSTM4

226. (No9)
   2.0276e-07 prot_O15217 [extracellular] + pmet_HMR_2095 [cytosol] -> 4-hydroxy-17beta-estradiol-2-S-glutathione [cytosol]
   Genes: GSTA4

227. (No10)
   2.0276e-07 prot_Q9Y2Q3 [extracellular] + pmet_HMR_2095 [cytosol] -> 4-hydroxy-17beta-estradiol-2-S-glutathione [cytosol]
   Genes: GSTK1

228. (No2)
   2.8935e-08 prot_P09211 [extracellular] + pmet_HMR_2072 [cytosol] -> estrone-2,3-quinone [cytosol] + GSH [cytosol]
   Genes: GSTP1

229. (No3)
   2.8935e-08 prot_Q99735 [extracellular] + pmet_HMR_2072 [cytosol] -> estrone-2,3-quinone [cytosol] + GSH [cytosol]
   Genes: MGST2

230. (No4)
   2.8935e-08 prot_O43708 [extracellular] + pmet_HMR_2072 [cytosol] -> estrone-2,3-quinone [cytosol] + GSH [cytosol]
   Genes: GSTZ1

231. (No5)
   2.8935e-08 prot_P21266 [extracellular] + pmet_HMR_2072 [cytosol] -> estrone-2,3-quinone [cytosol] + GSH [cytosol]
   Genes: GSTM3

Subsystem: Estrogen metabolism